One subsystem of Unified Creole Potato Metabolic Model (oquinterol/GEMs-Phureja-Creole), a genome-scale metabolic model of an organism or community that the file does not name: 14 reactions and 11 genes.
The model file names no subsystems; reactions are grouped by the subsystem or pathway that their identifiers have in BiGG, VMH, KEGG or MetaCyc, so a group may be only a fragment of its pathway.

- ATP + L-Glutamate + Tetrahydrofolate <=> ADP + Phosphate + H+ + THF-L-glutamate + 3 H2O in the cytosol. Tetrahydrofolate:L-glutamate gamma-ligase (ADP-forming) (EC 6.3.2.17), encoded by g50134.t1 or g51058.t1 or g86456.t1.
- ATP [m0] + L-Glutamate [m0] + Tetrahydrofolate [m0] <=> ADP [m0] + Phosphate [m0] + H+ [m0] + THF-L-glutamate [m0] + 3 H2O [cytosol]. Tetrahydrofolate:L-glutamate gamma-ligase (ADP-forming) (EC 6.3.2.17), encoded by g50134.t1 or g51058.t1 or g86456.t1.
- L-Glutamine + Chorismate <=> L-Glutamate + ADC in the d0. chorismate:L-glutamine aminotransferase (EC 2.6.1.85), encoded by g62305.t1.
- ATP [d0] + L-Glutamate [d0] + Tetrahydrofolate [d0] <=> ADP [d0] + Phosphate [d0] + H+ [d0] + THF-L-glutamate [d0] + 3 H2O [cytosol]. Tetrahydrofolate:L-glutamate gamma-ligase (ADP-forming) (EC 6.3.2.17), encoded by g50134.t1 or g51058.t1 or g86456.t1.
- ADC <=> Pyruvate + H+ + ABEE in the d0. 4-amino-4-deoxychorismate lyase (EC 4.1.3.38), encoded by g117790.t1 or g119100.t1 or g187535.t1.
- ATP [m0] + 6-hydroxymethyl dihydropterin [m0] + H+ [cytosol] <=> AMP [m0] + H+ [m0] + 2-Amino-4-hydroxy-6-hydroxymethyl-7-8-dihydropteridinediphosphate [m0]. ATP:2-amino-4-hydroxy-6-hydroxymethyl-7,8-dihydropteridine (EC 2.7.6.3), encoded by g69280.t1.
- ABEE [m0] + 2-Amino-4-hydroxy-6-hydroxymethyl-7-8-dihydropteridinediphosphate [m0] <=> PPi [m0] + H+ [m0] + Dihydropteroate [m0] + H+ [cytosol]. 2-Amino-4-hydroxy-6-hydroxymethyl-7,8-dihydropteridine- (EC 2.5.1.15), encoded by g69280.t1.
- ATP + L-Glutamate + Dihydropteroate <=> ADP + Phosphate + H+ + Dihydrofolate in the m0. 7,8-dihydrofolate synthetase (EC 6.3.2.12, 6.3.2.17), encoded by g50134.t1 or g51058.t1 or g86456.t1 or g97837.t1.
- Dihydroneopterin <=> Glycolaldehyde + 6-hydroxymethyl dihydropterin in the cytosol. 2-Amino-4-hydroxy-6-(D-erythro-1,2,3-trihydroxypropyl)-7,8- (EC 4.1.2.25), encoded by g50160.t1 or g51084.t1.
- ATP + 6-hydroxymethyl dihydropterin <=> AMP + 2-Amino-4-hydroxy-6-hydroxymethyl-7-8-dihydropteridinediphosphate in the cytosol. ATP:2-amino-4-hydroxy-6-hydroxymethyl-7,8-dihydropteridine (EC 2.7.6.3), encoded by g69280.t1.
- ABEE + 2-Amino-4-hydroxy-6-hydroxymethyl-7-8-dihydropteridinediphosphate <=> PPi + 2 H+ + Dihydropteroate in the cytosol. 2-Amino-4-hydroxy-6-hydroxymethyl-7,8-dihydropteridine- (EC 2.5.1.15), encoded by g69280.t1.
- Phosphate + Dihydroneopterin <=> H2O + Dihydroneopterin phosphate in the cytosol. Dihydroneopterin monophosphate dephosphorylase (EC 3.6.1.-), no gene assigned.
- H2O + 7,8-Dihydroneopterin 3'-triphosphate <=> PPi + 3 H+ + Dihydroneopterin phosphate in the cytosol. Dihydroneopterin triphosphate pyrophosphatase (EC 3.6.1.-, 3.6.1.67), no gene assigned.
- ADC <=> Pyruvate + H+ + ABEE in the cytosol. 4-amino-4-deoxychorismate lyase (EC 4.1.3.38), encoded by g117790.t1 or g119100.t1 or g187535.t1.

Genes: g50134.t1, g51058.t1, g86456.t1, g62305.t1, g69280.t1, g50160.t1, g51084.t1, g117790.t1, g119100.t1, g187535.t1, g97837.t1

Subsystem: Folate biosynthesis